EMBL GEMs Rubrobacter radiotolerans RSPS 4: Valine, leucine and isoleucine degradation
Organism: Rubrobacter radiotolerans RSPS 4
7 reactions and 9 genes.
The model file names no subsystems; reactions are grouped by the subsystem or pathway that their identifiers have in BiGG, VMH, KEGG or MetaCyc, so a group may be only a fragment of its pathway.

1. 3-hydroxyacyl-CoA dehydratase (3-hydroxyisobutyryl-CoA) (mitochondria), EC 4.2.1.17
   H2O + 2-Methylprop-2-enoyl-CoA → (S)-3-Hydroxyisobutyryl-CoA  (cytosol)

2. 2 Methylprop 2 enoyl CoA  2 Methylbut 2 enoyl CoA, EC 4.2.1.17
   H2O + Trans-2-Methylbut-2-enoyl-CoA ⇌ (S)-3-Hydroxy-2-methylbutyryl-CoA  (cytosol)
   Genes: WP_038681916.1 or WP_038682509.1

3. 3 hydroxyacyl CoA dehydrogenase  2 Methylacetoacetyl CoA, EC 1.1.1.35
   NAD+ + (S)-3-Hydroxy-2-methylbutyryl-CoA ⇌ H+ + NADH + 2-Methyl-3-acetoacetyl-CoA  (cytosol)
   Genes: WP_038682179.1

4. 2-Methylacetyl-CoA thiolase, EC 2.3.1.9
   CoA + 2-Methyl-3-acetoacetyl-CoA → Acetyl-CoA + Propanoyl-CoA  (cytosol)
   Genes: WP_038680622.1 or WP_038682176.1

5. 2-oxoisovalerate dehydrogenase (acylating; 4-methyl-2-oxopentaoate), EC 1.2.1.25
   4-Methyl-2-oxopentanoate + CoA + NAD+ → CO2 + NADH + Isovaleryl-CoA  (cytosol)
   Genes: WP_038680326.1 and WP_038680378.1 and WP_038680380.1 and WP_051589244.1

6. 2-oxoisovalerate dehydrogenase (acylating; 3-methyl-2-oxobutanoate), EC 1.2.1.25
   3-Methyl-2-oxobutanoate + CoA + NAD+ → CO2 + NADH + Isobutyryl-CoA  (cytosol)
   Genes: WP_038680326.1 and WP_038680378.1 and WP_038680380.1 and WP_051589244.1

7. 2-oxoisovalerate dehydrogenase (acylating; 3-methyl-2-oxopentanoate), EC 1.2.1.25
   (S)-3-Methyl-2-oxopentanoate + CoA + NAD+ → CO2 + NADH + 2-Methylbutanoyl-CoA  (cytosol)
   Genes: WP_038680326.1 and WP_038680378.1 and WP_038680380.1 and WP_051589244.1